AGORA2 Lysinibacillus sphaericus C3 41: Peptide metabolism
Organism: Lysinibacillus sphaericus C3 41
18 reactions and 5 genes.
Reactions are grouped by the subsystem they have in other AGORA2 strains.

1. Hydrolysis of L-alanyl-L-aspartate, EC 3.4.11.23
   L-alanyl-L-aspartate + Water <=> L-alanine + L-aspartate  (cytoplasm)
   Genes: g.1506.peg.3759 or g.1506.peg.4559 or g.1506.peg.1772 or g.1506.peg.2668 or g.1506.peg.2820

2. Hydrolysis of L-alanyl-L-glutamine, EC 3.4.11.23
   L-alanyl-L-glutamine + Water <=> L-alanine + L-glutamine  (cytoplasm)
   Genes: g.1506.peg.3759 or g.1506.peg.4559 or g.1506.peg.1772 or g.1506.peg.2668 or g.1506.peg.2820

3. Hydrolysis of L-alanyl-L-glutamate, EC 3.4.11.23
   L-alanyl-L-glutamate + Water <=> L-alanine + L-glutamate  (cytoplasm)
   Genes: g.1506.peg.3759 or g.1506.peg.4559 or g.1506.peg.1772 or g.1506.peg.2820 or g.1506.peg.2668

4. Hydrolysis of L-alanylglycine, EC 3.4.11.23
   L-alanylglycine + Water <=> L-alanine + Glycine  (cytoplasm)
   Genes: g.1506.peg.3759 or g.1506.peg.4559 or g.1506.peg.2820 or g.1506.peg.2668 or g.1506.peg.1772

5. Hydrolysis of L-alanyl-L-histidine, EC 3.4.11.23
   L-alanyl-L-histidine + Water <=> L-alanine + L-histidine  (cytoplasm)
   Genes: g.1506.peg.3759 or g.1506.peg.4559 or g.1506.peg.2820 or g.1506.peg.2668 or g.1506.peg.1772

6. Hydrolysis of L-alanyl-L-leucine, EC 3.4.11.23
   L-alanyl-L-leucine + Water <=> L-alanine + L-leucine  (cytoplasm)
   Genes: g.1506.peg.3759 or g.1506.peg.4559 or g.1506.peg.1772 or g.1506.peg.2668 or g.1506.peg.2820

7. Hydrolysis of L-alanyl-L-threonine, EC 3.4.11.23
   L-alanyl-L-threonine + Water <=> L-alanine + L-threonine  (cytoplasm)
   Genes: g.1506.peg.3759 or g.1506.peg.4559 or g.1506.peg.1772 or g.1506.peg.2668 or g.1506.peg.2820

8. Hydrolysis of L-methionyl-L-alanine, EC 3.4.11.23
   Water + L-methionyl-L-alanine <=> L-alanine + L-methionine  (cytoplasm)
   Genes: g.1506.peg.3759 or g.1506.peg.4559 or g.1506.peg.1772 or g.1506.peg.2668 or g.1506.peg.2820

9. Hydrolysis of Glycyl-L-methionine, EC 3.4.11.23
   Glycyl-L-methionine + Water <=> Glycine + L-methionine  (cytoplasm)
   Genes: g.1506.peg.3759 or g.1506.peg.4559 or g.1506.peg.2820 or g.1506.peg.2668 or g.1506.peg.1772

10. Hydrolysis of Glycyl-L-asparagine, EC 3.4.11.23
   Glycyl-L-asparagine + Water <=> L-asparagine + Glycine  (cytoplasm)
   Genes: g.1506.peg.3759 or g.1506.peg.4559 or g.1506.peg.2668 or g.1506.peg.2820 or g.1506.peg.1772

11. Hydrolysis of Glycyl-L-aspartate, EC 3.4.11.23
   Glycyl-L-aspartate + Water <=> L-aspartate + Glycine  (cytoplasm)
   Genes: g.1506.peg.3759 or g.1506.peg.4559 or g.1506.peg.1772 or g.1506.peg.2820 or g.1506.peg.2668

12. Hydrolysis of Glycyl-L-glutamine, EC 3.4.11.23
   Glycyl-L-glutamine + Water <=> L-glutamine + Glycine  (cytoplasm)
   Genes: g.1506.peg.3759 or g.1506.peg.4559 or g.1506.peg.1772 or g.1506.peg.2668 or g.1506.peg.2820

13. Hydrolysis of Glycyl-L-glutamate, EC 3.4.11.23
   Glycyl-L-glutamate + Water <=> L-glutamate + Glycine  (cytoplasm)
   Genes: g.1506.peg.3759 or g.1506.peg.4559 or g.1506.peg.1772 or g.1506.peg.2668 or g.1506.peg.2820

14. Hydrolysis of Glycylleucine, EC 3.4.11.2
   Glycylleucine + Water <=> Glycine + L-leucine  (cytoplasm)
   Genes: g.1506.peg.3759 or g.1506.peg.4559 or g.1506.peg.1772 or g.1506.peg.2820 or g.1506.peg.2668

15. Hydrolysis of Glycylphenylalanine, EC 3.4.11.2
   Glycylphenylalanine + Water <=> Glycine + L-phenylalanine  (cytoplasm)
   Genes: g.1506.peg.3759 or g.1506.peg.4559 or g.1506.peg.2820 or g.1506.peg.2668 or g.1506.peg.1772

16. Hydrolysis of Prolylglycine, EC 3.4.13.18
   Glycylproline + Water <=> Glycine + L-proline  (cytoplasm)
   Genes: g.1506.peg.3759 or g.1506.peg.4559 or g.1506.peg.1772 or g.1506.peg.2668 or g.1506.peg.2820

17. Hydrolysis of Glycyl-L-tyrosine, EC 3.4.11.23
   Glycyl-L-tyrosine + Water <=> Glycine + L-tyrosine  (cytoplasm)
   Genes: g.1506.peg.3759 or g.1506.peg.4559 or g.1506.peg.2820 or g.1506.peg.2668 or g.1506.peg.1772

18. Gly-Cys aminopeptidase
   Gly-Cys + Water => L-cysteine + Glycine  (cytoplasm)
   Genes: g.1506.peg.3759 or g.1506.peg.4559 or g.1506.peg.1772 or g.1506.peg.2820 or g.1506.peg.2668

Genes: g.1506.peg.3759, g.1506.peg.4559, g.1506.peg.1772, g.1506.peg.2668, g.1506.peg.2820